choline degradation II in an organism or community that the file does not name
Subsystem of 382_genome (pavan-kumar-s/community_modelling), a genome-scale metabolic model of an organism or community that the file does not name. It holds 4 reactions and 1 gene.

1. Choline:oxygen 1-oxidoreductase, EC 1.1.3.17
   O2 + 2 Choline => 2 H2O + 2 Betaine aldehyde  (cytosol)
   Genes: NODE_1_3632940_3631276

2. betaine aldehyde:oxygen oxidoreductase, EC 1.1.3.17
   H2O + O2 + Betaine aldehyde => H+ + H2O2 + BET  (cytosol)
   Genes: NODE_1_3632940_3631276

3. Choline:oxygen 1-oxidoreductase, EC 1.1.3.17
   O2 + Choline => H2O2 + Betaine aldehyde  (cytosol)
   Genes: NODE_1_3632940_3631276

4. choline oxidase, EC 1.1.3.17
   H2O + 2 O2 + Choline => H+ + 2 H2O2 + BET  (cytosol)
   Genes: NODE_1_3632940_3631276